Cardiolipin Biosynthesis CL(8:0/19:0/i-20:0/21:0) (SMP0245299)

Organism: Homo sapiens
Category: Metabolite Pathway / Metabolic

Summary
Cardiolipin (CL) is an important component of the inner mitochondrial membrane where it constitutes about 20% of the total lipid composition. It is essential for the optimal function of numerous enzymes that are involved in mitochondrial energy metabolism (Wikipedia). Cardiolipin biosynthesis occurs mainly in the mitochondria, but there also exists an alternative synthesis route for CDP-diacylglycerol that takes place in the endoplasmic reticulum. This second route may supplement this pathway. All membrane-localized enzymes are coloured dark green in the image. First, dihydroxyacetone phosphate (or glycerone phosphate) from glycolysis is used by the cytosolic enzyme glycerol-3-phosphate dehydrogenase [NAD(+)] to synthesize sn-glycerol 3-phosphate. Second, the mitochondrial outer membrane enzyme glycerol-3-phosphate acyltransferase esterifies an acyl-group to the sn-1 position of sn-glycerol 3-phosphate to form 1-acyl-sn-glycerol 3-phosphate (lysophosphatidic acid or LPA). Third, the enzyme 1-acyl-sn-glycerol-3-phosphate acyltransferase converts LPA into phosphatidic acid (PA or 1,2-diacyl-sn-glycerol 3-phosphate) by esterifying an acyl-group to the sn-2 position of the glycerol backbone. PA is then transferred to the inner mitochondrial membrane to continue cardiolipin synthesis. Fourth, magnesium-dependent phosphatidate cytidylyltransferase catalyzes the conversion of PA into CDP-diacylglycerol. Fifth, CDP-diacylglycerol--glycerol-3-phosphate 3-phosphatidyltransferase synthesizes phosphatidylglycerophosphate (PGP). Sixth, phosphatidylglycerophosphatase and protein-tyrosine phosphatase dephosphorylates PGP to form phosphatidylglycerol (PG). Last, cardiolipin synthase catalyzes the synthesis of cardiolipin by transferring a phosphatidyl group from a second CDP-diacylglycerol to PG. It requires a divalent metal cation cofactor.

Reactions among these elements
1. Dihydroxyacetone phosphate + NADH => Glycerol 3-phosphate + NAD; catalyst: Glycerol-3-phosphate dehydrogenase [NAD(+)], cytoplasmic (GPD1)
2. Octanoyl-CoA + Glycerol 3-phosphate => Coenzyme A + LysoPA(8:0/0:0); catalyst: Glycerol-3-phosphate acyltransferase (GPAM)
3. LysoPA(8:0/0:0) + Nonadecanoyl-CoA => Coenzyme A + PA(8:0/19:0); catalyst: 1-Acyl-sn-glycerol-3-phosphate acyltransferase epsilon

Proteins
Glycerol-3-phosphate dehydrogenase [NAD(+)], cytoplasmic (GPD1, P21695); 1-Acyl-sn-glycerol-3-phosphate acyltransferase epsilon (AGPAT5, Q9NUQ2); Phosphatidate cytidylyltransferase 2 (CDS2, O95674); CDP-diacylglycerol--glycerol-3-phosphate 3-phosphatidyltransferase, mitochondrial (PGS1, Q32NB8); Phosphatidylglycerophosphatase and protein-tyrosine phosphatase 1 (PTPMT1, Q8WUK0); Cardiolipin synthase (CRLS1, Q9UJA2); Glycerol-3-phosphate acyltransferase

Genes in the diagram
GPAM

Metabolites
Coenzyme A; Cytidine monophosphate; Cytidine triphosphate; Dihydroxyacetone phosphate; Glycerol 3-phosphate; Hydrogen Ion; LysoPA(8:0/0:0); NAD; NADH; Nonadecanoyl-CoA; Octanoyl-CoA; PA(8:0/19:0); PG(16:0/16:0); Phosphate; Pyrophosphate; Water

References
PMID 16678169, PMID 21173190, PMID 22409430, PMID 18238778, PMID 16460752, PMID 24549054, PMID 7772607, PMID 14702039, PMID 17974005